# Cardiolipin Biosynthesis CL(18:1(9Z)/22:5(4Z,7Z,10Z,13Z,16Z)/22:5(7Z,10Z,13Z,16Z,19Z)/18:1(9Z)) (SMP0071085, PW072101)

Organism: Mus musculus
Category: Metabolic
Propagated by homology from PW030066

## Description
Cardiolipin (CL) is an important component of the inner mitochondrial membrane where it constitutes about 20% of the total lipid composition. It is essential for the optimal function of numerous enzymes that are involved in mitochondrial energy metabolism (Wikipedia). Cardiolipin biosynthesis occurs mainly in the mitochondria, but there also exists an alternative synthesis route for CDP-diacylglycerol that takes place in the endoplasmic reticulum. This second route may supplement this pathway. All membrane-localized enzymes are coloured dark green in the image. First, dihydroxyacetone phosphate (or glycerone phosphate) from glycolysis is used by the cytosolic enzyme glycerol-3-phosphate dehydrogenase [NAD(+)] to synthesize sn-glycerol 3-phosphate. Second, the mitochondrial outer membrane enzyme glycerol-3-phosphate acyltransferase esterifies an acyl-group to the sn-1 position of sn-glycerol 3-phosphate to form 1-acyl-sn-glycerol 3-phosphate (lysophosphatidic acid or LPA). Third, the enzyme 1-acyl-sn-glycerol-3-phosphate acyltransferase converts LPA into phosphatidic acid (PA or 1,2-diacyl-sn-glycerol 3-phosphate) by esterifying an acyl-group to the sn-2 position of the glycerol backbone. PA is then transferred to the inner mitochondrial membrane to continue cardiolipin synthesis. Fourth, magnesium-dependent phosphatidate cytidylyltransferase catalyzes the conversion of PA into CDP-diacylglycerol. Fifth, CDP-diacylglycerol--glycerol-3-phosphate 3-phosphatidyltransferase synthesizes phosphatidylglycerophosphate (PGP). Sixth, phosphatidylglycerophosphatase and protein-tyrosine phosphatase dephosphorylates PGP to form phosphatidylglycerol (PG). Last, cardiolipin synthase catalyzes the synthesis of cardiolipin by transferring a phosphatidyl group from a second CDP-diacylglycerol to PG. It requires a divalent metal cation cofactor.

## Reactions and transport
1. NADH + Dihydroxyacetone phosphate + Hydrogen Ion => NAD + Glycerol 3-phosphate; catalyst: Glycerol-3-phosphate dehydrogenase [NAD(+)], cytoplasmic (Gpd1)
2. Oleoyl-CoA + Glycerol 3-phosphate => Coenzyme A + LPA(18:1(9Z)/0:0); catalyst: Glycerol-3-phosphate acyltransferase 1, mitochondrial (Gpam)
3. Osbondoyl-CoA + LPA(18:1(9Z)/0:0) => Coenzyme A + PA(18:1(9Z)/22:5(4Z,7Z,10Z,13Z,16Z)); catalyst: 1-acyl-sn-glycerol-3-phosphate acyltransferase epsilon (Agpat5)
4. Transport: PA(18:1(9Z)/22:5(4Z,7Z,10Z,13Z,16Z)) [Mitochondrial Outer Membrane] => PA(18:1(9Z)/22:5(4Z,7Z,10Z,13Z,16Z)) [Mitochondrial Inner Membrane]
5. Cytidine triphosphate + PA(18:1(9Z)/22:5(4Z,7Z,10Z,13Z,16Z)) => CDP-DG(18:1(9Z)/22:5(4Z,7Z,10Z,13Z,16Z)) + Pyrophosphate; catalyst: Phosphatidate cytidylyltransferase 2 (Cds2); EC 2.7.7.41
6. CDP-DG(18:1(9Z)/22:5(4Z,7Z,10Z,13Z,16Z)) + Glycerol 3-phosphate => Cytidine monophosphate + PGP(18:1(9Z)/22:5(4Z,7Z,10Z,13Z,16Z)); catalyst: CDP-diacylglycerol--glycerol-3-phosphate 3-phosphatidyltransferase, mitochondrial (Pgs1); EC 2.7.8.5
7. Water + PGP(18:1(9Z)/22:5(4Z,7Z,10Z,13Z,16Z)) => PG(18:1(9Z)/22:5(4Z,7Z,10Z,13Z,16Z)) + Phosphate; catalyst: Phosphatidylglycerophosphatase and protein-tyrosine phosphatase 1 (Ptpmt1)
8. CDP-DG(22:5(7Z,10Z,13Z,16Z,19Z)/18:1(9Z)) + PG(18:1(9Z)/22:5(4Z,7Z,10Z,13Z,16Z)) => Cytidine monophosphate + CL(18:1(9Z)/22:5(4Z,7Z,10Z,13Z,16Z)/22:5(7Z,10Z,13Z,16Z,19Z)/18:1(9Z)); catalyst: Cardiolipin synthase (CMP-forming) (Crls1)

## Linked pathways
Glycolysis via Dihydroxyacetone phosphate

## Proteins
Glycerol-3-phosphate acyltransferase 1, mitochondrial (Gpam, Q61586); Phosphatidylglycerophosphatase and protein-tyrosine phosphatase 1 (Ptpmt1, Q66GT5); CDP-diacylglycerol--glycerol-3-phosphate 3-phosphatidyltransferase, mitochondrial (Pgs1, Q8BHF7); Phosphatidate cytidylyltransferase 2 (Cds2, Q99L43); 1-acyl-sn-glycerol-3-phosphate acyltransferase epsilon (Agpat5, Q9D1E8); Cardiolipin synthase (CMP-forming) (Crls1, Q80ZM8); Glycerol-3-phosphate dehydrogenase [NAD(+)], cytoplasmic (Gpd1, P13707)

## Metabolites
CDP-DG(18:1(9Z)/22:5(4Z,7Z,10Z,13Z,16Z)); CDP-DG(22:5(7Z,10Z,13Z,16Z,19Z)/18:1(9Z)); CL(18:1(9Z)/22:5(4Z,7Z,10Z,13Z,16Z)/22:5(7Z,10Z,13Z,16Z,19Z)/18:1(9Z)); Coenzyme A; Cytidine monophosphate; Cytidine triphosphate; Dihydroxyacetone phosphate; Glycerol 3-phosphate; Hydrogen Ion; LPA(18:1(9Z)/0:0); NAD; NADH; Oleoyl-CoA; Osbondoyl-CoA; PA(18:1(9Z)/22:5(4Z,7Z,10Z,13Z,16Z)); PG(18:1(9Z)/22:5(4Z,7Z,10Z,13Z,16Z)); PGP(18:1(9Z)/22:5(4Z,7Z,10Z,13Z,16Z)); Phosphate; Pyrophosphate; Water

## References
PMID 22409430